A KEGG organism pathway
Organism: Listeria ivanovii WSLC3009 (Prokaryotes > Bacteria > Bacilli > Listeria)
Genes are placed on KEGG's reference pathway by orthology. The organism may not use every step.
Only part of this genome's gene assignments is listed here.

[Interactions and regulation (reference wiring, genes placed by orthology)]
* AX25_03515 [fliN] acts indirectly on the complex of AX25_03475 [motA] + motB.

[Genes]
* AX25_03465: chemotaxis protein CheR [K00575; EC 2.1.1.80]
* AX25_03515: flagellar motor switch protein FliN [K02417]
* AX25_03475: flagellar motor protein MotA [K02556]
* motB (AX25_03480): flagellar motor protein MotB [K02557]
* AX25_03510: chemotaxis protein CheA [K03407; EC 2.7.13.3]

Name of this pathway: Bacterial chemotaxis - Listeria ivanovii WSLC3009
KEGG pathway liw02030
Class: Cellular Processes > Cell motility
